A KEGG organism pathway
Organism: Saccharopolyspora erythraea (Prokaryotes > Bacteria > Actinomycetota > Saccharopolyspora) (part 1 of 2)
Projected from a reference pathway through KEGG orthologs, so not all of it need apply to this organism.

[Reaction sequence 1]
(1) Cob(II)yrinate a,c diamide => Adenosyl cobyrinate a,c diamide. 2 ATP + 2 Cob(II)yrinate a,c diamide + [Reduced NADPH---hemoprotein reductase] <=> 2 Triphosphate + 2 Adenosyl cobyrinate a,c diamide + [Oxidized NADPH---hemoprotein reductase] (R12184, EC 2.5.1.17). Catalysed by cob(I)alamin adenosyltransferase: SACE_6271; cob(I)alamin adenosyltransferase: SACE_5964.
(2) Adenosyl cobyrinate a,c diamide => Adenosyl cobyrinate hexaamide. Adenosyl cobyrinate a,c diamide + 4 L-Glutamine + 4 ATP + 4 H2O <=> Adenosyl cobyrinate hexaamide + 4 L-Glutamate + 4 Orthophosphate + 4 ADP (R05225, EC 6.3.5.10). Catalysed by adenosylcobyric acid synthase: cobQ (SACE_5983).
(3) Adenosyl cobyrinate hexaamide => Adenosyl cobinamide. ATP + Adenosyl cobyrinate hexaamide + (R)-1-Aminopropan-2-ol <=> ADP + Orthophosphate + Adenosyl cobinamide (R07302, EC 6.3.1.10). Catalysed by adenosylcobinamide-phosphate synthase: cobD (SACE_1574).
(4) Adenosyl cobinamide => Adenosyl cobinamide phosphate. Adenosyl cobinamide + ATP <=> Adenosyl cobinamide phosphate + ADP (R05221, EC 2.7.1.156). Catalysed by adenosylcobinamide kinase / adenosylcobinamide-phosphate guanylyltransferase: cobU (SACE_1651). Alternatively: Adenosyl cobinamide + GTP <=> Adenosyl cobinamide phosphate + GDP (R06558, EC 2.7.1.156). Catalysed by adenosylcobinamide kinase / adenosylcobinamide-phosphate guanylyltransferase: cobU.
- Alternative to steps 3-4: Adenosyl cobyrinate hexaamide => Adenosyl cobinamide phosphate. Adenosyl cobyrinate hexaamide + D-1-Aminopropan-2-ol O-phosphate + ATP <=> Adenosyl cobinamide phosphate + ADP + Orthophosphate (R06529, EC 6.3.1.10). Catalysed by adenosylcobinamide-phosphate synthase: cobD.
(5) Adenosyl cobinamide phosphate => Adenosine-GDP-cobinamide. Adenosyl cobinamide phosphate + GTP <=> Adenosine-GDP-cobinamide + Diphosphate (R05222, EC 2.7.7.62). Catalysed by adenosylcobinamide kinase / adenosylcobinamide-phosphate guanylyltransferase: cobU.
(6) New starting compound: Dimethylbenzimidazole => N1-(5-Phospho-alpha-D-ribosyl)-5,6-dimethylbenzimidazole. Nicotinate D-ribonucleotide + Dimethylbenzimidazole <=> Nicotinate + N1-(5-Phospho-alpha-D-ribosyl)-5,6-dimethylbenzimidazole + H+ (R04148, EC 2.4.2.21). Catalysed by nicotinate-nucleotide--dimethylbenzimidazole phosphoribosyltransferase: cobT (SACE_1650).
(7) N1-(5-Phospho-alpha-D-ribosyl)-5,6-dimethylbenzimidazole => alpha-Ribazole. N1-(5-Phospho-alpha-D-ribosyl)-5,6-dimethylbenzimidazole + H2O <=> alpha-Ribazole + Orthophosphate (R04594, EC 3.1.3.73). Catalysed by ribonuclease H / adenosylcobalamin/alpha-ribazole phosphatase: SACE_1584.
(8) Adenosine-GDP-cobinamide + alpha-Ribazole => Cobamide coenzyme. Cobamide coenzyme + GMP <=> Adenosine-GDP-cobinamide + alpha-Ribazole (R05223, EC 2.7.8.26). Catalysed by adenosylcobinamide-GDP ribazoletransferase: cobS (SACE_1649).

[Reaction sequence 2]
(1) L-Glutamyl-tRNA(Glu) => (S)-4-Amino-5-oxopentanoate. L-Glutamyl-tRNA(Glu) + NADPH + H+ <=> (S)-4-Amino-5-oxopentanoate + tRNA(Glu) + NADP+ (R04109, EC 1.2.1.70). Catalysed by glutamyl-tRNA reductase: hemA (SACE_6946).
(2) (S)-4-Amino-5-oxopentanoate => 5-Aminolevulinate. 5-Aminolevulinate <=> (S)-4-Amino-5-oxopentanoate (R02272, EC 5.4.3.8). Catalysed by glutamate-1-semialdehyde 2,1-aminomutase: hemL (SACE_6935).
(3) 5-Aminolevulinate => Porphobilinogen. 2 5-Aminolevulinate <=> Porphobilinogen + 2 H2O (R00036, EC 4.2.1.24). Catalysed by porphobilinogen synthase: hemB (SACE_6943).
(4) Porphobilinogen => Hydroxymethylbilane. 4 Porphobilinogen + H2O <=> Hydroxymethylbilane + 4 Ammonia (R00084, EC 2.5.1.61). Catalysed by hydroxymethylbilane synthase: hemC (SACE_6945).
(5) Hydroxymethylbilane => Uroporphyrinogen III. Hydroxymethylbilane <=> Uroporphyrinogen III + H2O (R03165, EC 4.2.1.75). Catalysed by uroporphyrinogen-III synthase: SACE_1074, SACE_3804; uroporphyrinogen III methyltransferase / synthase: hemD (SACE_6944).
(6) Uroporphyrinogen III => Coproporphyrinogen III. Uroporphyrinogen III <=> Coproporphyrinogen III + 4 CO2 (R03197, EC 4.1.1.37). Catalysed by uroporphyrinogen decarboxylase: hemE (SACE_1836).
(7) Coproporphyrinogen III => Coproporphyrin III. Coproporphyrinogen III + 3 Oxygen <=> Coproporphyrin III + 3 Hydrogen peroxide (R04178, EC 1.3.3.15). Catalysed by protoporphyrinogen/coproporphyrinogen III oxidase: hemG (SACE_1837), SACE_3215.
(8) Coproporphyrin III => Fe-coproporphyrin III. Fe-coproporphyrin III + 2 H+ <=> Coproporphyrin III + Fe2+ (R11329, EC 4.99.1.9). Catalysed by protoporphyrin/coproporphyrin ferrochelatase: hemH (SACE_3785).
(9) Fe-coproporphyrin III => Heme. Fe-coproporphyrin III + 2 Hydrogen peroxide <=> Heme + 2 CO2 + 4 H2O (R11522, EC 1.3.98.5). Catalysed by hydrogen peroxide-dependent heme synthase: SACE_1838.

[Reaction sequence 3]
(1) L-Glutamyl-tRNA(Glu) => (S)-4-Amino-5-oxopentanoate. Reaction R04109 (hemA), as in step 1 of reaction sequence 2.
(2) (S)-4-Amino-5-oxopentanoate => 5-Aminolevulinate. Reaction R02272 (hemL), as in step 2 of reaction sequence 2.
(3) 5-Aminolevulinate => Porphobilinogen. Reaction R00036 (hemB), as in step 3 of reaction sequence 2.
(4) Porphobilinogen => Hydroxymethylbilane. Reaction R00084 (hemC), as in step 4 of reaction sequence 2.
(5) Hydroxymethylbilane => Uroporphyrinogen III. Reaction R03165 (SACE_1074, SACE_3804, hemD), as in step 5 of reaction sequence 2.
(6) Uroporphyrinogen III => Precorrin 2. 2 S-Adenosyl-L-methionine + Uroporphyrinogen III <=> 2 S-Adenosyl-L-homocysteine + Precorrin 2 (R03194, EC 2.1.1.107). Catalysed by uroporphyrin-III C-methyltransferase / precorrin-2 dehydrogenase / sirohydrochlorin ferrochelatase: SACE_5957; uroporphyrinogen III methyltransferase / synthase: hemD.
(7) Precorrin 2 => Sirohydrochlorin. Precorrin 2 + NAD+ <=> Sirohydrochlorin + NADH + H+ (R03947, EC 1.3.1.76). Catalysed by uroporphyrin-III C-methyltransferase / precorrin-2 dehydrogenase / sirohydrochlorin ferrochelatase: SACE_5957.
(8) Sirohydrochlorin => Siroheme. Siroheme + 2 H+ <=> Fe2+ + Sirohydrochlorin (R02864, EC 4.99.1.4). Catalysed by uroporphyrin-III C-methyltransferase / precorrin-2 dehydrogenase / sirohydrochlorin ferrochelatase: SACE_5957.

[Reaction sequence 4]
(1) UMP <=> UDP. ATP + UMP <=> ADP + UDP (R00158, EC 2.7.4.22). Catalysed by uridylate kinase: pyrH (SACE_6036).
(2) UDP <=> UTP. ATP + UDP <=> ADP + UTP (R00156, EC 2.7.4.6). Catalysed by nucleoside-diphosphate kinase: ndk (SACE_1401).
(3) UTP => CTP. ATP + UTP + Ammonia <=> ADP + Orthophosphate + CTP (R00571, EC 6.3.4.2). Catalysed by CTP synthase: pyrG (SACE_5244). Alternatively: ATP + UTP + L-Glutamine + H2O <=> ADP + Orthophosphate + CTP + L-Glutamate (R00573, EC 6.3.4.2). Catalysed by CTP synthase: pyrG.
(4) CTP <=> CDP. ATP + CDP <=> ADP + CTP (R00570, EC 2.7.4.6). Catalysed by nucleoside-diphosphate kinase: ndk.

[Reaction sequence 5]
(1) L-Aspartate => Iminoaspartate. L-Aspartate + Oxygen <=> Iminoaspartate + Hydrogen peroxide (R00481, EC 1.4.3.16). Catalysed by L-aspartate oxidase: nadB (SACE_5802).
(2) Iminoaspartate => Quinolinate. Quinolinate + 2 H2O + Orthophosphate <=> Iminoaspartate + Glycerone phosphate (R04292, EC 2.5.1.72). Catalysed by quinolinate synthase: nadA (SACE_5803).
(3) Quinolinate => Nicotinate D-ribonucleotide. Nicotinate D-ribonucleotide + Diphosphate + CO2 <=> Quinolinate + 5-Phospho-alpha-D-ribose 1-diphosphate (R03348, EC 2.4.2.19). Catalysed by nicotinate-nucleotide pyrophosphorylase (carboxylating): nadC (SACE_5801).
(4) Nicotinate D-ribonucleotide => Deamino-NAD+. ATP + Nicotinate D-ribonucleotide <=> Diphosphate + Deamino-NAD+ (R03005, EC 2.7.7.18). Catalysed by nicotinate-nucleotide adenylyltransferase: nadD (SACE_1428).
(5) Deamino-NAD+ => NAD+. ATP + Deamino-NAD+ + L-Glutamine + H2O <=> AMP + Diphosphate + NAD+ + L-Glutamate (R00257, EC 6.3.5.1). Catalysed by NAD+ synthase (glutamine-hydrolysing): nadE (SACE_1610).

[Reaction sequence 6]
(1) L-Valine <=> 3-Methyl-2-oxobutanoic acid. L-Valine + 2-Oxoglutarate <=> 3-Methyl-2-oxobutanoic acid + L-Glutamate (R01214, EC 2.6.1.42). Catalysed by branched-chain amino acid aminotransferase: SACE_1646.
(2) 3-Methyl-2-oxobutanoic acid => 2-Dehydropantoate. 5,10-Methylenetetrahydrofolate + 3-Methyl-2-oxobutanoic acid + H2O <=> Tetrahydrofolate + 2-Dehydropantoate (R01226, EC 2.1.2.11). Catalysed by 3-methyl-2-oxobutanoate hydroxymethyltransferase: panB (SACE_1604).
(3) 2-Dehydropantoate => (R)-Pantoate. (R)-Pantoate + NADP+ <=> 2-Dehydropantoate + NADPH + H+ (R02472, EC 1.1.1.169). Catalysed by 2-dehydropantoate 2-reductase: SACE_1860.
(4) New starting compound: L-Aspartate => beta-Alanine. L-Aspartate <=> beta-Alanine + CO2 (R00489, EC 4.1.1.11). Catalysed by aspartate 1-decarboxylase: panD (SACE_0407).
(5) (R)-Pantoate + beta-Alanine => Pantothenate. ATP + (R)-Pantoate + beta-Alanine <=> AMP + Diphosphate + Pantothenate (R02473, EC 6.3.2.1). Catalysed by pantoate--beta-alanine ligase: panC (SACE_0406).

[Reaction sequence 7]
(1) Pantothenate => D-4'-Phosphopantothenate. ATP + Pantothenate <=> ADP + D-4'-Phosphopantothenate (R03018, EC 2.7.1.33). Catalysed by type I pantothenate kinase: coaA (SACE_1986); type III pantothenate kinase: SACE_0408.
(2) D-4'-Phosphopantothenate => (R)-4'-Phosphopantothenoyl-L-cysteine. CTP + D-4'-Phosphopantothenate + L-Cysteine <=> CMP + Diphosphate + (R)-4'-Phosphopantothenoyl-L-cysteine (R04231, EC 6.3.2.5). Catalysed by phosphopantothenoylcysteine decarboxylase / phosphopantothenate---cysteine ligase: dfp (SACE_2102).
(3) (R)-4'-Phosphopantothenoyl-L-cysteine => Pantetheine 4'-phosphate. (R)-4'-Phosphopantothenoyl-L-cysteine <=> Pantetheine 4'-phosphate + CO2 (R03269, EC 4.1.1.36). Catalysed by phosphopantothenoylcysteine decarboxylase / phosphopantothenate---cysteine ligase: dfp.
(4) Pantetheine 4'-phosphate => Dephospho-CoA. ATP + Pantetheine 4'-phosphate <=> Diphosphate + Dephospho-CoA (R03035, EC 2.7.7.3). Catalysed by pantetheine-phosphate adenylyltransferase: coaD (SACE_6106).
(5) Dephospho-CoA => CoA. ATP + Dephospho-CoA <=> ADP + CoA (R00130, EC 2.7.1.24). Catalysed by dephospho-CoA kinase: coaE (SACE_5429).

[Reaction sequence 8]
(1) Pimeloyl-[acyl-carrier protein] => 8-Amino-7-oxononanoate. Pimeloyl-[acyl-carrier protein] + L-Alanine <=> 8-Amino-7-oxononanoate + Acyl-carrier protein + CO2 (R10124, EC 2.3.1.47). Catalysed by 8-amino-7-oxononanoate synthase: bioF (SACE_0977), bioF (SACE_4685).
(2) New starting compound: Pimeloyl-CoA => 8-Amino-7-oxononanoate. Pimeloyl-CoA + L-Alanine <=> 8-Amino-7-oxononanoate + CoA + CO2 (R03210, EC 2.3.1.47). Catalysed by 8-amino-7-oxononanoate synthase: bioF.
(3) 8-Amino-7-oxononanoate => 7,8-Diaminononanoate. S-Adenosyl-L-methionine + 8-Amino-7-oxononanoate <=> S-Adenosyl-4-methylthio-2-oxobutanoate + 7,8-Diaminononanoate (R03231, EC 2.6.1.62). Catalysed by adenosylmethionine---8-amino-7-oxononanoate aminotransferase: bioA (SACE_4684).
(4) 7,8-Diaminononanoate => Dethiobiotin. ATP + 7,8-Diaminononanoate + CO2 <=> ADP + Orthophosphate + Dethiobiotin (R03182, EC 6.3.3.3). Catalysed by dethiobiotin synthetase: bioD (SACE_0978).
(5) Dethiobiotin => Biotin. Dethiobiotin + Sulfur donor + 2 S-Adenosyl-L-methionine + 2 e- + 2 H+ <=> Biotin + 2 L-Methionine + 2 5'-Deoxyadenosine (R01078, EC 2.8.1.6). Catalysed by biotin synthase: bioB (SACE_4683).

[Reaction sequence 9]
(1) IMP => N6-(1,2-Dicarboxyethyl)-AMP. GTP + IMP + L-Aspartate <=> GDP + Orthophosphate + N6-(1,2-Dicarboxyethyl)-AMP (R01135, EC 6.3.4.4). Catalysed by adenylosuccinate synthase: purA (SACE_7173).
(2) N6-(1,2-Dicarboxyethyl)-AMP => AMP. N6-(1,2-Dicarboxyethyl)-AMP <=> Fumarate + AMP (R01083, EC 4.3.2.2). Catalysed by adenylosuccinate lyase: purB (SACE_7153).
(3) AMP => ADP. ATP + AMP <=> 2 ADP (R00127, EC 2.7.4.3). Catalysed by adenylate kinase: adk (SACE_2376), adk (SACE_6812).
(4) ADP => ATP. ATP + NDP <=> ADP + Nucleoside triphosphate (R00331, EC 2.7.4.6). Catalysed by nucleoside-diphosphate kinase: ndk.

[Reaction sequence 10]
(1) Tetrahydrofolate => 5,10-Methylenetetrahydrofolate. 5,10-Methylenetetrahydrofolate + Glycine + H2O <=> Tetrahydrofolate + L-Serine (R00945, EC 2.1.2.1). Catalysed by glycine hydroxymethyltransferase: glyA2 (SACE_4495), glyA2 (SACE_5702).
(2) 5,10-Methylenetetrahydrofolate <=> 5,10-Methenyltetrahydrofolate. 5,10-Methylenetetrahydrofolate + NADP+ <=> 5,10-Methenyltetrahydrofolate + NADPH (R01220, EC 1.5.1.5). Catalysed by methylenetetrahydrofolate dehydrogenase (NADP+) / methenyltetrahydrofolate cyclohydrolase: folD (SACE_4498), folD (SACE_6651).
(3) 5,10-Methenyltetrahydrofolate <=> 10-Formyltetrahydrofolate. 5,10-Methenyltetrahydrofolate + H2O <=> 10-Formyltetrahydrofolate + H+ (R01655, EC 3.5.4.9). Catalysed by methylenetetrahydrofolate dehydrogenase (NADP+) / methenyltetrahydrofolate cyclohydrolase: folD; methenyltetrahydrofolate cyclohydrolase: SACE_4497.
(4) 10-Formyltetrahydrofolate => Tetrahydrofolate. Tetrahydrofolate + Formate + ATP <=> ADP + Orthophosphate + 10-Formyltetrahydrofolate (R00943, EC 6.3.4.3). Catalysed by formate--tetrahydrofolate ligase: fhs (SACE_5619).

[Reaction sequence 11]
(1) Octanoyl-[acp] => [Lipoyl-carrier protein E2]-N6-octanoyl-L-lysine. Octanoyl-[acp] + Lipoyl-carrier protein E2 <=> [Lipoyl-carrier protein E2]-N6-octanoyl-L-lysine + Acyl-carrier protein (R12427, EC 2.3.1.181). Catalysed by lipoyl(octanoyl) transferase: lipB (SACE_1636).
(2) [Lipoyl-carrier protein E2]-N6-octanoyl-L-lysine => Enzyme N6-(dihydrolipoyl)lysine. [Lipoyl-carrier protein E2]-N6-octanoyl-L-lysine + [Fe-S] cluster scaffold protein carrying a [4Fe-4S]2+ cluster + 2 S-Adenosyl-L-methionine + 2 Reduced [2Fe-2S] ferredoxin + 8 H+ <=> Enzyme N6-(dihydrolipoyl)lysine + [Fe-S] cluster scaffold protein + 2 Hydrogen sulfide + 4 Fe2+ + 2 L-Methionine + 2 5'-Deoxyadenosine + 2 Oxidized [2Fe-2S] ferredoxin (R12423, EC 2.8.1.8). Catalysed by lipoyl synthase: lipA (SACE_1626).
(3) From the substrate of step 1: Octanoyl-[acp] => [Glycine cleavage system H]-N6-octanoyl-L-lysine. Octanoyl-[acp] + Glycine cleavage system H <=> [Glycine cleavage system H]-N6-octanoyl-L-lysine + Acyl-carrier protein (R12428, EC 2.3.1.181). Catalysed by lipoyl(octanoyl) transferase: lipB.
(4) [Glycine cleavage system H]-N6-octanoyl-L-lysine => Dihydrolipoylprotein. [Glycine cleavage system H]-N6-octanoyl-L-lysine + [Fe-S] cluster scaffold protein carrying a [4Fe-4S]2+ cluster + 2 S-Adenosyl-L-methionine + 2 Reduced [2Fe-2S] ferredoxin + 8 H+ <=> Dihydrolipoylprotein + [Fe-S] cluster scaffold protein + 2 Hydrogen sulfide + 4 Fe2+ + 2 L-Methionine + 2 5'-Deoxyadenosine + 2 Oxidized [2Fe-2S] ferredoxin (R12424, EC 2.8.1.8). Catalysed by lipoyl synthase: lipA.

[Reaction sequence 12 (genes listed for only part of it)]
(1) Uroporphyrinogen III => Precorrin 2. Reaction R03194 (SACE_5957, hemD), as in step 6 of reaction sequence 3.
(2) Precorrin 2 => Precorrin 3A. S-Adenosyl-L-methionine + Precorrin 2 <=> S-Adenosyl-L-homocysteine + Precorrin 3A + H+ (R03948, EC 2.1.1.130). Catalysed by precorrin-2 C20-methyltransferase / precorrin-3B C17-methyltransferase: SACE_5951.
(3) Precorrin 3A => Precorrin 3B. Precorrin 3A + Oxygen + NADH + H+ <=> Precorrin 3B + NAD+ + H2O (R05217, EC 1.14.13.83). Catalysed by precorrin-3B synthase: SACE_5953.
(4) Precorrin 3B => Precorrin 4. S-Adenosyl-L-methionine + Precorrin 3B <=> S-Adenosyl-L-homocysteine + Precorrin 4 (R05180, EC 2.1.1.131). Catalysed by precorrin-2 C20-methyltransferase / precorrin-3B C17-methyltransferase: SACE_5951.
(5) Precorrin 4 => Precorrin 5. S-Adenosyl-L-methionine + Precorrin 4 <=> S-Adenosyl-L-homocysteine + Precorrin 5 (R05181, EC 2.1.1.133). Catalysed by precorrin-4/cobalt-precorrin-4 C11-methyltransferase: cobM (SACE_5945).
(6) Precorrin 5 => Precorrin 6X. Reaction R05219. No gene is listed for this step.
(7) Precorrin 6X => Precorrin 6Y. Precorrin 6Y + NADP+ <=> Precorrin 6X + NADPH + H+ (R05150, EC 1.3.1.54). Catalysed by precorrin-6A/cobalt-precorrin-6A reductase: cobK (SACE_5950).
(8) Precorrin 6Y => Precorrin 8X. 2 S-Adenosyl-L-methionine + Precorrin 6Y <=> 2 S-Adenosyl-L-homocysteine + Precorrin 8X + CO2 (R05149, EC 2.1.1.132). Catalysed by precorrin-6B C5,15-methyltransferase / cobalt-precorrin-6B C5,C15-methyltransferase: cobL (SACE_5944), SACE_5961.
(9) Precorrin 8X <=> Hydrogenobyrinate (R05177, EC 5.4.99.61). Catalysed by precorrin-8X/cobalt-precorrin-8 methylmutase: cobH (SACE_5952).
(10) Hydrogenobyrinate => Hydrogenobyrinate a,c diamide. Hydrogenobyrinate + 2 L-Glutamine + 2 ATP + 2 H2O <=> Hydrogenobyrinate a,c diamide + 2 Orthophosphate + 2 L-Glutamate + 2 ADP (R05224, EC 6.3.5.9). Catalysed by cobyrinic acid a,c-diamide synthase: cobB (SACE_5963).
(11) Hydrogenobyrinate a,c diamide => Cob(II)yrinate a,c diamide. Hydrogenobyrinate a,c diamide + Cobalt ion + ATP + H2O <=> Cob(II)yrinate a,c diamide + Orthophosphate + ADP + H+ (R05227, EC 6.6.1.2). Catalysed by cobaltochelatase CobN: cobN (SACE_5955).

[Reaction sequence 13 (genes listed for only part of it)]
(1) L-Glutamate => L-Glutamyl-tRNA(Glu). tRNA(Glu) + L-Glutamate + ATP <=> L-Glutamyl-tRNA(Glu) + Diphosphate + AMP (R05578, EC 6.1.1.17). Catalysed by glutamyl-tRNA synthetase: gltX (SACE_6148).
(2) L-Glutamyl-tRNA(Glu) => (S)-4-Amino-5-oxopentanoate. Reaction R04109 (hemA), as in step 1 of reaction sequence 2.
(3) (S)-4-Amino-5-oxopentanoate => 5-Aminolevulinate. Reaction R02272 (hemL), as in step 2 of reaction sequence 2.
(4) 5-Aminolevulinate => Porphobilinogen. Reaction R00036 (hemB), as in step 3 of reaction sequence 2.
(5) Porphobilinogen => Hydroxymethylbilane. Reaction R00084 (hemC), as in step 4 of reaction sequence 2.
(6) Hydroxymethylbilane => Uroporphyrinogen III. Reaction R03165 (SACE_1074, SACE_3804, hemD), as in step 5 of reaction sequence 2.
(7) Uroporphyrinogen III => Coproporphyrinogen III. Reaction R03197 (hemE), as in step 6 of reaction sequence 2.
(8) Coproporphyrinogen III => Protoporphyrinogen IX. Reaction R03220 or R06895. No gene is listed for this step.
(9) Protoporphyrinogen IX => Protoporphyrin. Protoporphyrinogen IX + 3 Oxygen <=> Protoporphyrin + 3 Hydrogen peroxide (R03222, EC 1.3.3.4). Catalysed by protoporphyrinogen/coproporphyrinogen III oxidase: hemG, SACE_3215.
(10) Protoporphyrin => Heme. Protoporphyrin + Fe2+ <=> Heme + 2 H+ (R00310, EC 4.98.1.1). Catalysed by protoporphyrin/coproporphyrin ferrochelatase: hemH.

[Reaction sequence 14 (genes listed for only part of it)]
(1) GTP => 2,5-Diamino-6-(5-phospho-D-ribosylamino)pyrimidin-4(3H)-one. GTP + 4 H2O <=> Formate + 2,5-Diamino-6-(5-phospho-D-ribosylamino)pyrimidin-4(3H)-one + 2 Orthophosphate (R00425, EC 3.5.4.25). Catalysed by GTP cyclohydrolase II: toxB (SACE_2884); 3,4-dihydroxy 2-butanone 4-phosphate synthase / GTP cyclohydrolase II: ribA (SACE_2123), ribA (SACE_2786).
(2) 2,5-Diamino-6-(5-phospho-D-ribosylamino)pyrimidin-4(3H)-one => 5-Amino-6-(5'-phosphoribosylamino)uracil. 2,5-Diamino-6-(5-phospho-D-ribosylamino)pyrimidin-4(3H)-one + H2O <=> 5-Amino-6-(5'-phosphoribosylamino)uracil + Ammonia (R03459, EC 3.5.4.26). Catalysed by diaminohydroxyphosphoribosylaminopyrimidine deaminase / 5-amino-6-(5-phosphoribosylamino)uracil reductase: ribG (SACE_2121), ribD (SACE_2887).
(3) 5-Amino-6-(5'-phosphoribosylamino)uracil => 5-Amino-6-(5'-phospho-D-ribitylamino)uracil. 5-Amino-6-(5'-phospho-D-ribitylamino)uracil + NADP+ <=> 5-Amino-6-(5'-phosphoribosylamino)uracil + NADPH + H+ (R03458, EC 1.1.1.193). Catalysed by diaminohydroxyphosphoribosylaminopyrimidine deaminase / 5-amino-6-(5-phosphoribosylamino)uracil reductase: ribG, ribD.
(4) 5-Amino-6-(5'-phospho-D-ribitylamino)uracil => 5-Amino-6-(1-D-ribitylamino)uracil. Reaction R07280. No gene is listed for this step.
(5) New starting compound: D-Ribulose 5-phosphate => L-3,4-Dihydroxybutan-2-one 4-phosphate. D-Ribulose 5-phosphate <=> L-3,4-Dihydroxybutan-2-one 4-phosphate + Formate (R07281, EC 4.1.99.12). Catalysed by 3,4-dihydroxy 2-butanone 4-phosphate synthase / GTP cyclohydrolase II: ribA.
(6) 5-Amino-6-(1-D-ribitylamino)uracil + L-3,4-Dihydroxybutan-2-one 4-phosphate => 6,7-Dimethyl-8-(D-ribityl)lumazine. 5-Amino-6-(1-D-ribitylamino)uracil + L-3,4-Dihydroxybutan-2-one 4-phosphate <=> 6,7-Dimethyl-8-(D-ribityl)lumazine + 2 H2O + Orthophosphate (R04457, EC 2.5.1.78). Catalysed by 6,7-dimethyl-8-ribityllumazine synthase: ribH (SACE_2124).
(7) 6,7-Dimethyl-8-(D-ribityl)lumazine => Riboflavin. 2 6,7-Dimethyl-8-(D-ribityl)lumazine <=> Riboflavin + 5-Amino-6-(1-D-ribitylamino)uracil (R00066, EC 2.5.1.9). Catalysed by riboflavin synthase: ribC (SACE_2122).
(8) Riboflavin => FMN. ATP + Riboflavin <=> ADP + FMN (R00549, EC 2.7.1.26). Catalysed by riboflavin kinase / FMN adenylyltransferase: ribF (SACE_5918).
(9) FMN => FAD. ATP + FMN <=> Diphosphate + FAD (R00161, EC 2.7.7.2). Catalysed by riboflavin kinase / FMN adenylyltransferase: ribF.

[Reaction sequence 15 (genes listed for only part of it)]
(1) Chorismate <=> Isochorismate (R01717, EC 5.4.4.2). Catalysed by menaquinone-specific isochorismate synthase: menF (SACE_6911).
(2) Isochorismate => 2-Succinyl-5-enolpyruvyl-6-hydroxy-3-cyclohexene-1-carboxylate. Isochorismate + 2-Oxoglutarate <=> 2-Succinyl-5-enolpyruvyl-6-hydroxy-3-cyclohexene-1-carboxylate + CO2 (R08165, EC 2.2.1.9). Catalysed by 2-succinyl-5-enolpyruvyl-6-hydroxy-3-cyclohexene-1-carboxylate synthase: menD (SACE_6913).
(3) 2-Succinyl-5-enolpyruvyl-6-hydroxy-3-cyclohexene-1-carboxylate => (1R,6R)-6-Hydroxy-2-succinylcyclohexa-2,4-diene-1-carboxylate. Reaction R08166. No gene is listed for this step.
(4) (1R,6R)-6-Hydroxy-2-succinylcyclohexa-2,4-diene-1-carboxylate => 2-Succinylbenzoate. 2-Succinylbenzoate + H2O <=> (1R,6R)-6-Hydroxy-2-succinylcyclohexa-2,4-diene-1-carboxylate (R04031, EC 4.2.1.113). Catalysed by o-succinylbenzoate synthase: menC (SACE_0541).

Name of this pathway: Biosynthesis of cofactors - Saccharopolyspora erythraea
KEGG pathway sen01240
Class: Pathway map
